One subsystem of G2R14 (sirno/niche_expansion_data), a genome-scale metabolic model of an organism or community that the file does not name: 61 reactions and 45 genes.
The model file names no subsystems; reactions are grouped by the subsystem or pathway that their identifiers have in BiGG, VMH, KEGG or MetaCyc, so a group may be only a fragment of its pathway.

1. Acyl-CoA dehydrogenase (butanoyl-CoA), EC 1.3.99.3
   Butanoyl-CoA + FAD <-> Crotonoyl-CoA + FADH2  (cytosol)
   Genes: SEED_fig_6666666_304744_peg_1423 or SEED_fig_6666666_304744_peg_2051 or SEED_fig_6666666_304744_peg_3109 or SEED_fig_6666666_304744_peg_525 or SEED_fig_6666666_304744_peg_552 or SEED_fig_6666666_304744_peg_739 or SEED_fig_6666666_304744_peg_811

2. 3-hydroxyacyl-CoA dehydratase (3-hydroxybutanoyl-CoA), EC 4.2.1.55
   (S)-3-Hydroxybutanoyl-CoA <-> Crotonoyl-CoA + H2O  (cytosol)
   Genes: SEED_fig_6666666_304744_peg_1196 or SEED_fig_6666666_304744_peg_1589 or SEED_fig_6666666_304744_peg_178 or SEED_fig_6666666_304744_peg_3031 or SEED_fig_6666666_304744_peg_3145 or SEED_fig_6666666_304744_peg_3321 or SEED_fig_6666666_304744_peg_741

3. Acyl-CoA dehydrogenase (hexanoyl-CoA), EC 1.3.99.3
   FAD + Hexanoyl-CoA (n-C6:0CoA) <-> FADH2 + Trans-Hex-2-enoyl-CoA  (cytosol)
   Genes: SEED_fig_6666666_304744_peg_1423 or SEED_fig_6666666_304744_peg_2051 or SEED_fig_6666666_304744_peg_3109 or SEED_fig_6666666_304744_peg_525 or SEED_fig_6666666_304744_peg_552 or SEED_fig_6666666_304744_peg_739 or SEED_fig_6666666_304744_peg_811

4. 3-hydroxyacyl-CoA dehydratase (3-hydroxyhexanoyl-CoA), EC 4.2.1.74
   (S)-3-Hydroxyhexanoyl-CoA <-> H2O + Trans-Hex-2-enoyl-CoA  (cytosol)
   Genes: SEED_fig_6666666_304744_peg_1589 or SEED_fig_6666666_304744_peg_178 or SEED_fig_6666666_304744_peg_3031 or SEED_fig_6666666_304744_peg_3145 or SEED_fig_6666666_304744_peg_3321

5. Acyl-CoA dehydrogenase (octanoyl-CoA), EC 1.3.99.3
   FAD + Octanoyl-CoA (n-C8:0CoA) <-> FADH2 + Trans-Oct-2-enoyl-CoA  (cytosol)
   Genes: SEED_fig_6666666_304744_peg_1423 or SEED_fig_6666666_304744_peg_3109 or SEED_fig_6666666_304744_peg_525 or SEED_fig_6666666_304744_peg_552 or SEED_fig_6666666_304744_peg_739 or SEED_fig_6666666_304744_peg_811

6. 3-hydroxyacyl-CoA dehydratase (3-hydroxyoctanoyl-CoA), EC 4.2.1.74
   (S)-3-Hydroxyoctanoyl-CoA <-> H2O + Trans-Oct-2-enoyl-CoA  (cytosol)
   Genes: SEED_fig_6666666_304744_peg_1589 or SEED_fig_6666666_304744_peg_178 or SEED_fig_6666666_304744_peg_3031 or SEED_fig_6666666_304744_peg_3145 or SEED_fig_6666666_304744_peg_3321

7. Acyl-CoA dehydrogenase (dodecanoyl-CoA), EC 1.3.99.3
   Dodecanoyl-CoA (n-C12:0CoA) + FAD -> Trans-Dodec-2-enoyl-CoA + FADH2  (cytosol)
   Genes: SEED_fig_6666666_304744_peg_1423 or SEED_fig_6666666_304744_peg_3109 or SEED_fig_6666666_304744_peg_525 or SEED_fig_6666666_304744_peg_552 or SEED_fig_6666666_304744_peg_739 or SEED_fig_6666666_304744_peg_811

8. 3-hydroxyacyl-CoA dehydratase (3-hydroxydodecanoyl-CoA), EC 4.2.1.74
   (S)-3-Hydroxydodecanoyl-CoA <-> Trans-Dodec-2-enoyl-CoA + H2O  (cytosol)
   Genes: SEED_fig_6666666_304744_peg_1589 or SEED_fig_6666666_304744_peg_178 or SEED_fig_6666666_304744_peg_3031 or SEED_fig_6666666_304744_peg_3145 or SEED_fig_6666666_304744_peg_3321

9. Acyl-CoA dehydrogenase (tetradecanoyl-CoA), EC 1.3.99.3
   FAD + Tetradecanoyl-CoA (n-C14:0CoA) <-> FADH2 + Trans-Tetradec-2-enoyl-CoA  (cytosol)
   Genes: SEED_fig_6666666_304744_peg_1423 or SEED_fig_6666666_304744_peg_3109 or SEED_fig_6666666_304744_peg_525 or SEED_fig_6666666_304744_peg_552 or SEED_fig_6666666_304744_peg_739 or SEED_fig_6666666_304744_peg_811

10. 3-cis-2-trans-enoyl-CoA isomerase, EC 5.3.3.8
   Tetradecenoyl-CoA (n-C14:1CoA) <-> Trans-Tetradec-2-enoyl-CoA  (cytosol)
   Genes: SEED_fig_6666666_304744_peg_178 or SEED_fig_6666666_304744_peg_3031 or SEED_fig_6666666_304744_peg_3321

11. 3-hydroxyacyl-CoA dehydratase (3-hydroxytetradecanoyl-CoA), EC 4.2.1.74
   (S)-3-Hydroxytetradecanoyl-CoA <-> H2O + Trans-Tetradec-2-enoyl-CoA  (cytosol)
   Genes: SEED_fig_6666666_304744_peg_1589 or SEED_fig_6666666_304744_peg_178 or SEED_fig_6666666_304744_peg_3031 or SEED_fig_6666666_304744_peg_3145 or SEED_fig_6666666_304744_peg_3321

12. Acyl-CoA dehydrogenase (octadecanoyl-CoA)
   FAD + Stearoyl-CoA (n-C18:0CoA) <-> FADH2 + Trans-Octadec-2-enoyl-CoA  (cytosol)
   Genes: SEED_fig_6666666_304744_peg_1423 or SEED_fig_6666666_304744_peg_3109 or SEED_fig_6666666_304744_peg_525 or SEED_fig_6666666_304744_peg_552 or SEED_fig_6666666_304744_peg_739 or SEED_fig_6666666_304744_peg_811

13. 3-cis-2-trans-enoyl-CoA isomerase, EC 5.3.3.8
   Octadecenoyl-CoA (n-C18:1CoA) <-> Trans-Octadec-2-enoyl-CoA  (cytosol)
   Genes: SEED_fig_6666666_304744_peg_178 or SEED_fig_6666666_304744_peg_3031 or SEED_fig_6666666_304744_peg_3321

14. 3-hydroxyacyl-CoA dehydratase (3-hydroxyoctadecanoyl-CoA), EC 4.2.1.134
   (S)-3-Hydroxyoctadecanoyl-CoA <-> H2O + Trans-Octadec-2-enoyl-CoA  (cytosol)
   Genes: SEED_fig_6666666_304744_peg_178 or SEED_fig_6666666_304744_peg_3031 or SEED_fig_6666666_304744_peg_3145 or SEED_fig_6666666_304744_peg_3321

15. 3-cis-2-trans-enoyl-CoA isomerase, EC 5.3.3.8
   Hexadecenoyl-CoA (n-C16:1CoA) <-> Trans-Hexadec-2-enoyl-CoA  (cytosol)
   Genes: SEED_fig_6666666_304744_peg_178 or SEED_fig_6666666_304744_peg_3031 or SEED_fig_6666666_304744_peg_3321

16. Acyl-CoA dehydrogenase (hexadecanoyl-CoA), EC 1.3.99.3
   FAD + Palmitoyl-CoA (n-C16:0CoA) <-> FADH2 + Trans-Hexadec-2-enoyl-CoA  (cytosol)
   Genes: SEED_fig_6666666_304744_peg_1423 or SEED_fig_6666666_304744_peg_3109 or SEED_fig_6666666_304744_peg_525 or SEED_fig_6666666_304744_peg_552 or SEED_fig_6666666_304744_peg_739 or SEED_fig_6666666_304744_peg_811

17. 3-hydroxyacyl-CoA dehydratase (3-hydroxyhexadecanoyl-CoA), EC 4.2.1.74
   (S)-3-Hydroxyhexadecanoyl-CoA <-> H2O + Trans-Hexadec-2-enoyl-CoA  (cytosol)
   Genes: SEED_fig_6666666_304744_peg_1589 or SEED_fig_6666666_304744_peg_178 or SEED_fig_6666666_304744_peg_3031 or SEED_fig_6666666_304744_peg_3145 or SEED_fig_6666666_304744_peg_3321

18. Acetyl-CoA C-acetyltransferase, EC 2.3.1.9
   2 Acetyl-CoA <-> Acetoacetyl-CoA + CoA  (cytosol)
   Genes: SEED_fig_6666666_304744_peg_2515 or SEED_fig_6666666_304744_peg_2739 or SEED_fig_6666666_304744_peg_3070 or SEED_fig_6666666_304744_peg_529 or SEED_fig_6666666_304744_peg_740

19. 3-hydroxyacyl-CoA dehydrogenase (acetoacetyl-CoA), EC 1.1.1.35
   Acetoacetyl-CoA + H+ + NADH <-> (S)-3-Hydroxybutanoyl-CoA + NAD+  (cytosol)
   Genes: SEED_fig_6666666_304744_peg_1166 or SEED_fig_6666666_304744_peg_1437 or SEED_fig_6666666_304744_peg_3145

20. 3-hydroxyacyl-CoA dehydrogenase (acetoacetyl-CoA), EC 1.1.1.35
   (S)-3-Hydroxybutanoyl-CoA + NAD+ -> Acetoacetyl-CoA + H+ + NADH  (cytosol)
   Genes: SEED_fig_6666666_304744_peg_3145 or SEED_fig_6666666_304744_peg_623 or SEED_fig_6666666_304744_peg_741

21. 3-ketoacyl-CoA thiolase, EC 2.3.1.9
   Acetoacetyl-CoA + CoA -> 2 Acetyl-CoA  (cytosol)
   Genes: SEED_fig_6666666_304744_peg_1230

22. Acetyl-CoA C-acyltransferase (butanoyl-CoA) (r), EC 2.3.1.9
   Acetyl-CoA + Butanoyl-CoA <-> 3-Oxohexanoyl-CoA + CoA  (cytosol)
   Genes: SEED_fig_6666666_304744_peg_3070 or SEED_fig_6666666_304744_peg_529

23. 3-hydroxyacyl-CoA dehydrogenase (3-oxohexanoyl-CoA), EC 1.1.1.35
   3-Oxohexanoyl-CoA + H+ + NADH <-> (S)-3-Hydroxyhexanoyl-CoA + NAD+  (cytosol)
   Genes: SEED_fig_6666666_304744_peg_1166 or SEED_fig_6666666_304744_peg_1437 or SEED_fig_6666666_304744_peg_3145

24. 3-hydroxyacyl-CoA dehydrogenase (3-oxohexanoyl-CoA), EC 1.1.1.35
   (S)-3-Hydroxyhexanoyl-CoA + NAD+ -> 3-Oxohexanoyl-CoA + H+ + NADH  (cytosol)
   Genes: SEED_fig_6666666_304744_peg_3145 or SEED_fig_6666666_304744_peg_623

25. Acetyl-CoA C-acyltransferase (hexanoyl-CoA) (r), EC 2.3.1.9
   Acetyl-CoA + Hexanoyl-CoA (n-C6:0CoA) <-> 3-Oxooctanoyl-CoA + CoA  (cytosol)
   Genes: SEED_fig_6666666_304744_peg_3070 or SEED_fig_6666666_304744_peg_529

26. 3-hydroxyacyl-CoA dehydrogenase (3-oxooctanoyl-CoA), EC 1.1.1.35
   3-Oxooctanoyl-CoA + H+ + NADH <-> (S)-3-Hydroxyoctanoyl-CoA + NAD+  (cytosol)
   Genes: SEED_fig_6666666_304744_peg_1166 or SEED_fig_6666666_304744_peg_1437 or SEED_fig_6666666_304744_peg_3145

27. 3-hydroxyacyl-CoA dehydrogenase (3-oxooctanoyl-CoA), EC 1.1.1.35
   (S)-3-Hydroxyoctanoyl-CoA + NAD+ -> 3-Oxooctanoyl-CoA + H+ + NADH  (cytosol)
   Genes: SEED_fig_6666666_304744_peg_3145 or SEED_fig_6666666_304744_peg_623

28. Acetyl-CoA C-acyltransferase (octanoyl-CoA) (r), EC 2.3.1.9
   Acetyl-CoA + Octanoyl-CoA (n-C8:0CoA) <-> 3-Oxodecanoyl-CoA + CoA  (cytosol)
   Genes: SEED_fig_6666666_304744_peg_3070 or SEED_fig_6666666_304744_peg_529

29. 3-hydroxyacyl-CoA dehydrogenase (3-oxodecanoyl-CoA), EC 1.1.1.35
   3-Oxodecanoyl-CoA + H+ + NADH <-> (S)-3-Hydroxydecanoyl-CoA + NAD+  (cytosol)
   Genes: SEED_fig_6666666_304744_peg_1166 or SEED_fig_6666666_304744_peg_1437 or SEED_fig_6666666_304744_peg_3145

30. 3-hydroxyacyl-CoA dehydratase (3-hydroxydecanoyl-CoA), EC 4.2.1.74
   (S)-3-Hydroxydecanoyl-CoA <-> Trans-Dec-2-enoyl-CoA + H2O  (cytosol)
   Genes: SEED_fig_6666666_304744_peg_1589 or SEED_fig_6666666_304744_peg_178 or SEED_fig_6666666_304744_peg_3031 or SEED_fig_6666666_304744_peg_3145 or SEED_fig_6666666_304744_peg_3321

31. Acyl-CoA dehydrogenase (decanoyl-CoA), EC 1.3.99.3
   Decanoyl-CoA (n-C10:0CoA) + FAD <-> Trans-Dec-2-enoyl-CoA + FADH2  (cytosol)
   Genes: SEED_fig_6666666_304744_peg_1423 or SEED_fig_6666666_304744_peg_3109 or SEED_fig_6666666_304744_peg_525 or SEED_fig_6666666_304744_peg_552 or SEED_fig_6666666_304744_peg_739 or SEED_fig_6666666_304744_peg_811

32. 3-hydroxyacyl-CoA dehydrogenase (3-oxodecanoyl-CoA), EC 1.1.1.35
   (S)-3-Hydroxydecanoyl-CoA + NAD+ -> 3-Oxodecanoyl-CoA + H+ + NADH  (cytosol)
   Genes: SEED_fig_6666666_304744_peg_3145 or SEED_fig_6666666_304744_peg_623

33. Acetyl-CoA C-acyltransferase (dodecanoyl-CoA) (r), EC 2.3.1.9
   Acetyl-CoA + Dodecanoyl-CoA (n-C12:0CoA) <-> 3-Oxotetradecanoyl-CoA + CoA  (cytosol)
   Genes: SEED_fig_6666666_304744_peg_3070 or SEED_fig_6666666_304744_peg_529

34. 3-hydroxyacyl-CoA dehydrogenase (3-oxotetradecanoyl-CoA), EC 1.1.1.35
   3-Oxotetradecanoyl-CoA + H+ + NADH <-> (S)-3-Hydroxytetradecanoyl-CoA + NAD+  (cytosol)
   Genes: SEED_fig_6666666_304744_peg_1166 or SEED_fig_6666666_304744_peg_1437 or SEED_fig_6666666_304744_peg_3145

35. 3-hydroxyacyl-CoA dehydrogenase (3-oxotetradecanoyl-CoA), EC 1.1.1.35
   (S)-3-Hydroxytetradecanoyl-CoA + NAD+ -> 3-Oxotetradecanoyl-CoA + H+ + NADH  (cytosol)
   Genes: SEED_fig_6666666_304744_peg_3145 or SEED_fig_6666666_304744_peg_623

36. Acetyl-CoA C-acyltransferase (tetradecanoyl-CoA) (r), EC 2.3.1.9
   Acetyl-CoA + Tetradecanoyl-CoA (n-C14:0CoA) <-> 3-Oxohexadecanoyl-CoA + CoA  (cytosol)
   Genes: SEED_fig_6666666_304744_peg_3070 or SEED_fig_6666666_304744_peg_529

37. 3-hydroxyacyl-CoA dehydrogenase (3-oxohexadecanoyl-CoA), EC 1.1.1.35
   3-Oxohexadecanoyl-CoA + H+ + NADH <-> (S)-3-Hydroxyhexadecanoyl-CoA + NAD+  (cytosol)
   Genes: SEED_fig_6666666_304744_peg_1166 or SEED_fig_6666666_304744_peg_1437 or SEED_fig_6666666_304744_peg_3145

38. 3-hydroxyacyl-CoA dehydrogenase (3-oxohexadecanoyl-CoA), EC 1.1.1.35
   (S)-3-Hydroxyhexadecanoyl-CoA + NAD+ -> 3-Oxohexadecanoyl-CoA + H+ + NADH  (cytosol)
   Genes: SEED_fig_6666666_304744_peg_3145 or SEED_fig_6666666_304744_peg_623

39. Acetyl-CoA acyltransferase (hexadecanoyl-CoA), (r)
   3-Oxooctadecanoyl-CoA + CoA <-> Acetyl-CoA + Palmitoyl-CoA (n-C16:0CoA)  (cytosol)
   Genes: SEED_fig_6666666_304744_peg_529

40. Acetyl-CoA carboxylase, EC 6.4.1.2
   Acetyl-CoA + ATP + Bicarbonate -> ADP + H+ + Malonyl-CoA + Phosphate  (cytosol)
   Genes: SEED_fig_6666666_304744_peg_3783 or SEED_fig_6666666_304744_peg_3833 or (SEED_fig_6666666_304744_peg_2354 and SEED_fig_6666666_304744_peg_3783) or (SEED_fig_6666666_304744_peg_2354 and SEED_fig_6666666_304744_peg_2460 and SEED_fig_6666666_304744_peg_3783) or (SEED_fig_6666666_304744_peg_2354 and SEED_fig_6666666_304744_peg_3782 and SEED_fig_6666666_304744_peg_3783) or (SEED_fig_6666666_304744_peg_2354 and SEED_fig_6666666_304744_peg_2460 and SEED_fig_6666666_304744_peg_3782 and SEED_fig_6666666_304744_peg_3783)

41. Malonyl-CoA-ACP transacylase, EC 2.3.1.86
   Acyl carrier protein + Malonyl-CoA <-> CoA + Malonyl-[acyl-carrier protein]  (cytosol)
   Genes: SEED_fig_6666666_304744_peg_1726 or SEED_fig_6666666_304744_peg_1728 or SEED_fig_6666666_304744_peg_3108 or SEED_fig_6666666_304744_peg_3566 or (SEED_fig_6666666_304744_peg_1728 and SEED_fig_6666666_304744_peg_3566)

42. Fatty acid biosynthesis (n-C12:0)
   Acetoacetyl-ACP + 14 H+ + 4 Malonyl-[acyl-carrier protein] + 10 NADPH -> 4 Acyl carrier protein + 4 CO2 + Dodecanoyl-ACP (n-C12:0ACP) + 5 H2O + 10 NADP+  (cytosol)
   Genes: (SEED_fig_6666666_304744_peg_1727 and SEED_fig_6666666_304744_peg_1729 and SEED_fig_6666666_304744_peg_1963 and SEED_fig_6666666_304744_peg_377) or (SEED_fig_6666666_304744_peg_1727 and SEED_fig_6666666_304744_peg_1729 and SEED_fig_6666666_304744_peg_1963 and SEED_fig_6666666_304744_peg_89) or (SEED_fig_6666666_304744_peg_1727 and SEED_fig_6666666_304744_peg_1963 and SEED_fig_6666666_304744_peg_377 and SEED_fig_6666666_304744_peg_90) or (SEED_fig_6666666_304744_peg_1727 and SEED_fig_6666666_304744_peg_1963 and SEED_fig_6666666_304744_peg_89 and SEED_fig_6666666_304744_peg_90)

43. Acetyl-CoA ACP transacylase, EC 2.3.1.86
   Acyl carrier protein + Acetyl-CoA <-> Acetyl-ACP + CoA  (cytosol)
   Genes: SEED_fig_6666666_304744_peg_1729 or SEED_fig_6666666_304744_peg_2944 or SEED_fig_6666666_304744_peg_3108 or SEED_fig_6666666_304744_peg_631 or SEED_fig_6666666_304744_peg_90 or (SEED_fig_6666666_304744_peg_1728 and SEED_fig_6666666_304744_peg_631)

44. Beta-ketoacyl-ACP synthase, EC 2.3.1.86
   Acetyl-ACP + H+ + Malonyl-[acyl-carrier protein] -> Acyl carrier protein + Acetoacetyl-ACP + CO2  (cytosol)
   Genes: SEED_fig_6666666_304744_peg_1729 or SEED_fig_6666666_304744_peg_1879 or SEED_fig_6666666_304744_peg_2944 or SEED_fig_6666666_304744_peg_631 or SEED_fig_6666666_304744_peg_90 or (SEED_fig_6666666_304744_peg_1879 and SEED_fig_6666666_304744_peg_631)

45. Fatty acid biosynthesis (n-C14:0)
   Acetoacetyl-ACP + 17 H+ + 5 Malonyl-[acyl-carrier protein] + 12 NADPH -> 5 Acyl carrier protein + 5 CO2 + 6 H2O + Myristoyl-ACP (n-C14:0ACP) + 12 NADP+  (cytosol)
   Genes: (SEED_fig_6666666_304744_peg_1727 and SEED_fig_6666666_304744_peg_1729 and SEED_fig_6666666_304744_peg_1963 and SEED_fig_6666666_304744_peg_377) or (SEED_fig_6666666_304744_peg_1727 and SEED_fig_6666666_304744_peg_1729 and SEED_fig_6666666_304744_peg_1963 and SEED_fig_6666666_304744_peg_89) or (SEED_fig_6666666_304744_peg_1727 and SEED_fig_6666666_304744_peg_1963 and SEED_fig_6666666_304744_peg_377 and SEED_fig_6666666_304744_peg_90) or (SEED_fig_6666666_304744_peg_1727 and SEED_fig_6666666_304744_peg_1963 and SEED_fig_6666666_304744_peg_89 and SEED_fig_6666666_304744_peg_90) or (SEED_fig_6666666_304744_peg_1879 and SEED_fig_6666666_304744_peg_1963 and SEED_fig_6666666_304744_peg_3682 and SEED_fig_6666666_304744_peg_377)

46. Phosphatidic acid synthase (Ecoli)
   Glycerol 3-phosphate + 0.14 Cis-hexadec-9-enoyl-[acyl-carrier protein] (n-C16:1) + 0.04 Myristoyl-ACP (n-C14:0ACP) + Cis-octadec-11-enoyl-[acyl-carrier protein] (n-C18:1) + 0.72 Palmitoyl-ACP (n-C16:0ACP) + 0.1 Cis-tetradec-7-enoyl-[acyl-carrier protein] (n-C14:1) -> 2 Acyl carrier protein + 0.02 Phosphatidate (E.coli)  (cytosol)
   Genes: SEED_fig_6666666_304744_peg_2793

47. CDP-Diacylglycerol synthetase (Ecoli)
   CTP + H+ + 0.02 Phosphatidate (E.coli) <-> Diphosphate + 0.02 CDPdiacylglycerol (E coli)  (cytosol)

48. Phosphatidylglycerol synthase (Ecoli)
   Glycerol 3-phosphate + 0.02 CDPdiacylglycerol (E coli) <-> CMP + H+ + 0.02 Phosphatidylglycerophosphate (Ecoli)  (cytosol)
   Genes: SEED_fig_6666666_304744_peg_2681

49. Phosphatidylglycerol phosphate phosphatase (Ecoli), EC 3.1.3.27
   H2O + 0.02 Phosphatidylglycerophosphate (Ecoli) -> Phosphate + 0.02 Phosphatidylglycerol (Ecoli)  (cytosol)

50. Fatty acid biosynthesis (n-C14:1)
   Acetoacetyl-ACP + 16 H+ + 5 Malonyl-[acyl-carrier protein] + 11 NADPH -> 5 Acyl carrier protein + 5 CO2 + 6 H2O + 11 NADP+ + Cis-tetradec-7-enoyl-[acyl-carrier protein] (n-C14:1)  (cytosol)
   Genes: SEED_fig_6666666_304744_peg_1727 and SEED_fig_6666666_304744_peg_1963 and SEED_fig_6666666_304744_peg_377 and SEED_fig_6666666_304744_peg_89 and SEED_fig_6666666_304744_peg_90

51. Fatty acid biosynthesis (n-C16:0)
   Acetoacetyl-ACP + 20 H+ + 6 Malonyl-[acyl-carrier protein] + 14 NADPH -> 6 Acyl carrier protein + 6 CO2 + 7 H2O + 14 NADP+ + Palmitoyl-ACP (n-C16:0ACP)  (cytosol)
   Genes: (SEED_fig_6666666_304744_peg_1727 and SEED_fig_6666666_304744_peg_1729 and SEED_fig_6666666_304744_peg_1963 and SEED_fig_6666666_304744_peg_377) or (SEED_fig_6666666_304744_peg_1727 and SEED_fig_6666666_304744_peg_1729 and SEED_fig_6666666_304744_peg_1963 and SEED_fig_6666666_304744_peg_89) or (SEED_fig_6666666_304744_peg_1727 and SEED_fig_6666666_304744_peg_1963 and SEED_fig_6666666_304744_peg_377 and SEED_fig_6666666_304744_peg_90) or (SEED_fig_6666666_304744_peg_1727 and SEED_fig_6666666_304744_peg_1963 and SEED_fig_6666666_304744_peg_89 and SEED_fig_6666666_304744_peg_90) or (SEED_fig_6666666_304744_peg_1879 and SEED_fig_6666666_304744_peg_1963 and SEED_fig_6666666_304744_peg_3682 and SEED_fig_6666666_304744_peg_377)

52. Fatty acid biosynthesis (n-C16:1)
   Acetoacetyl-ACP + 19 H+ + 6 Malonyl-[acyl-carrier protein] + 13 NADPH -> 6 Acyl carrier protein + 6 CO2 + 7 H2O + Cis-hexadec-9-enoyl-[acyl-carrier protein] (n-C16:1) + 13 NADP+  (cytosol)
   Genes: SEED_fig_6666666_304744_peg_1727 and SEED_fig_6666666_304744_peg_1963 and SEED_fig_6666666_304744_peg_377 and SEED_fig_6666666_304744_peg_89 and SEED_fig_6666666_304744_peg_90

53. Fatty acid biosynthesis (n-C18:1)
   Acetoacetyl-ACP + 22 H+ + 7 Malonyl-[acyl-carrier protein] + 15 NADPH -> 7 Acyl carrier protein + 7 CO2 + 8 H2O + 15 NADP+ + Cis-octadec-11-enoyl-[acyl-carrier protein] (n-C18:1)  (cytosol)
   Genes: (SEED_fig_6666666_304744_peg_1879 and SEED_fig_6666666_304744_peg_1963 and SEED_fig_6666666_304744_peg_3682 and SEED_fig_6666666_304744_peg_377) or (SEED_fig_6666666_304744_peg_1727 and SEED_fig_6666666_304744_peg_1729 and SEED_fig_6666666_304744_peg_1963 and SEED_fig_6666666_304744_peg_377 and SEED_fig_6666666_304744_peg_89 and SEED_fig_6666666_304744_peg_90)

54. 3-hydroxy-myristoyl-ACP synthesis
   Dodecanoyl-ACP (n-C12:0ACP) + 2 H+ + Malonyl-[acyl-carrier protein] + NADPH -> (R)-3-Hydroxytetradecanoyl-[acyl-carrier protein] + Acyl carrier protein + CO2 + NADP+  (cytosol)
   Genes: (SEED_fig_6666666_304744_peg_1727 and SEED_fig_6666666_304744_peg_1729) or (SEED_fig_6666666_304744_peg_1727 and SEED_fig_6666666_304744_peg_90) or (SEED_fig_6666666_304744_peg_1879 and SEED_fig_6666666_304744_peg_631) or (SEED_fig_6666666_304744_peg_1727 and SEED_fig_6666666_304744_peg_1879 and SEED_fig_6666666_304744_peg_631) or (SEED_fig_6666666_304744_peg_1879 and SEED_fig_6666666_304744_peg_4035 and SEED_fig_6666666_304744_peg_631)

55. Beta-ketoacyl-ACP synthase (2), EC 2.3.1.180
   Acetyl-CoA + H+ + Malonyl-[acyl-carrier protein] -> Acetoacetyl-ACP + CO2 + CoA  (cytosol)
   Genes: SEED_fig_6666666_304744_peg_1729 or SEED_fig_6666666_304744_peg_2944 or SEED_fig_6666666_304744_peg_631 or (SEED_fig_6666666_304744_peg_1879 and SEED_fig_6666666_304744_peg_631)

56. Malonyl-ACP decarboxylase, EC 4.1.1.87
   H+ + Malonyl-[acyl-carrier protein] -> Acetyl-ACP + CO2  (cytosol)
   Genes: SEED_fig_6666666_304744_peg_1729 or SEED_fig_6666666_304744_peg_1879 or SEED_fig_6666666_304744_peg_2944 or SEED_fig_6666666_304744_peg_631 or SEED_fig_6666666_304744_peg_90

57. Acetyl-CoA C-acyltransferase (decanoyl-CoA) (r), EC 2.3.1.9
   3-Oxododecanoyl-CoA + CoA -> Acetyl-CoA + Decanoyl-CoA (n-C10:0CoA)  (cytosol)
   Genes: SEED_fig_6666666_304744_peg_3070 or SEED_fig_6666666_304744_peg_529

58. 3-hydroxyacyl-CoA dehydrogenase (3-oxododecanoyl-CoA), EC 1.1.1.35
   3-Oxododecanoyl-CoA + H+ + NADH <-> (S)-3-Hydroxydodecanoyl-CoA + NAD+  (cytosol)
   Genes: SEED_fig_6666666_304744_peg_1166 or SEED_fig_6666666_304744_peg_1437 or SEED_fig_6666666_304744_peg_3145

59. 3-hydroxyacyl-CoA dehydrogenase (3-oxododecanoyl-CoA), EC 1.1.1.35
   (S)-3-Hydroxydodecanoyl-CoA + NAD+ -> 3-Oxododecanoyl-CoA + H+ + NADH  (cytosol)
   Genes: SEED_fig_6666666_304744_peg_3145 or SEED_fig_6666666_304744_peg_623

60. 3-hydroxyacyl-CoA dehydrogenase (3-oxooctadecanoyl-CoA), peroxisomal, EC 1.1.1.35
   3-Oxooctadecanoyl-CoA + H+ + NADH <-> (S)-3-Hydroxyoctadecanoyl-CoA + NAD+  (cytosol)
   Genes: SEED_fig_6666666_304744_peg_1166 or SEED_fig_6666666_304744_peg_1437 or SEED_fig_6666666_304744_peg_3145

61. 3-hydroxyacyl-CoA dehydrogenase (3-oxooctadecanoyl-CoA), EC 1.1.1.35
   (S)-3-Hydroxyoctadecanoyl-CoA + NAD+ -> 3-Oxooctadecanoyl-CoA + H+ + NADH  (cytosol)
   Genes: SEED_fig_6666666_304744_peg_3145

Genes: SEED_fig_6666666_304744_peg_2515, SEED_fig_6666666_304744_peg_2739, SEED_fig_6666666_304744_peg_3070, SEED_fig_6666666_304744_peg_529, SEED_fig_6666666_304744_peg_740, SEED_fig_6666666_304744_peg_3783, SEED_fig_6666666_304744_peg_3833, SEED_fig_6666666_304744_peg_2354, SEED_fig_6666666_304744_peg_2460, SEED_fig_6666666_304744_peg_3782, SEED_fig_6666666_304744_peg_1423, SEED_fig_6666666_304744_peg_2051, SEED_fig_6666666_304744_peg_3109, SEED_fig_6666666_304744_peg_525, SEED_fig_6666666_304744_peg_552, SEED_fig_6666666_304744_peg_739, SEED_fig_6666666_304744_peg_811, SEED_fig_6666666_304744_peg_1729, SEED_fig_6666666_304744_peg_2944, SEED_fig_6666666_304744_peg_3108, SEED_fig_6666666_304744_peg_631, SEED_fig_6666666_304744_peg_90, SEED_fig_6666666_304744_peg_1728, SEED_fig_6666666_304744_peg_1727, SEED_fig_6666666_304744_peg_1963, SEED_fig_6666666_304744_peg_377, SEED_fig_6666666_304744_peg_89, SEED_fig_6666666_304744_peg_1879, SEED_fig_6666666_304744_peg_3682, SEED_fig_6666666_304744_peg_178, SEED_fig_6666666_304744_peg_3031, SEED_fig_6666666_304744_peg_3321, SEED_fig_6666666_304744_peg_1196, SEED_fig_6666666_304744_peg_1589, SEED_fig_6666666_304744_peg_3145, SEED_fig_6666666_304744_peg_741, SEED_fig_6666666_304744_peg_1166, SEED_fig_6666666_304744_peg_1437, SEED_fig_6666666_304744_peg_623, SEED_fig_6666666_304744_peg_4035, SEED_fig_6666666_304744_peg_1230, SEED_fig_6666666_304744_peg_1726, SEED_fig_6666666_304744_peg_3566, SEED_fig_6666666_304744_peg_2793, SEED_fig_6666666_304744_peg_2681

Subsystem: Membrane Lipid Metabolism